Transport, mitochondrial in Homo sapiens
Subsystem of biomass (sysbiolux/ISB705MetabolicNetworkModeling), a genome-scale metabolic model of Homo sapiens. It holds 107 reactions and 43 genes.

1. 10-Formyltetrahydrofolate Mitochondrial Transport via Diffusion
   10-Formyltetrahydrofolate [cytosol] ⇌ 10-Formyltetrahydrofolate [mitochondrion]

2. "24, 25-Dihydroxyvitamin D3 Transport from Mitochondria"
   Secalciferol [mitochondrion] → Secalciferol [cytosol]

3. 25-Hydroxyvitamin D3 Transport in Mitochondria
   Calcidiol [cytosol] → Calcidiol [mitochondrion]

4. "3-Amino-Isobutyrate Transport, Mitochondrial", EC 2.6.19.4
   (S)-b-aminoisobutyric acid [mitochondrion] → (S)-b-aminoisobutyric acid [cytosol]
   Genes: ABAT or ABAT

5. 4-Aminobutanoate Mitochondrial Transport via Diffusion
   gamma-Aminobutyric acid [cytosol] ⇌ gamma-Aminobutyric acid [mitochondrion]

6. Adenosine Faciliated Transport in Mitochondria
   Adenosine [cytosol] ⇌ Adenosine [mitochondrion]
   Genes: SLC29A1

7. "S-Adenosyl-L-Methionine Reversible Transport, Mitochondrial"
   S-Adenosylmethionine [cytosol] + S-Adenosylhomocysteine [mitochondrion] ⇌ S-Adenosylhomocysteine [cytosol] + S-Adenosylmethionine [mitochondrion]
   Genes: SLC25A26 or SLC25A26 or SLC25A26

8. "L-Asparagine Transport, Mitochondrial"
   L-Asparagine [cytosol] → L-Asparagine [mitochondrion]

9. "ADP/ATP Transporter, Mitochondrial", EC 2.7.4.6
   ATP [mitochondrion] + ADP [cytosol] → ADP [mitochondrion] + ATP [cytosol]
   Genes: SLC25A4 or SLC25A6 or SLC25A5

10. Beta-Alanine Reversible Mitochondrial Transport (Diffusion)
   beta-Alanine [cytosol] ⇌ beta-Alanine [mitochondrion]

11. Intracellular Transport
   Cytidine-5'-Diphosphate-Diacylglycerol [cytosol] ⇌ Cytidine-5'-Diphosphate-Diacylglycerol [mitochondrion]

12. Cholesterol Intracellular Transport
   Cholesterol [lysosome] ⇌ Cholesterol [mitochondrion]
   Genes: STARD3

13. Cholesterol Intracellular Transport
   Cholesterol [endoplasmic reticulum] ⇌ Cholesterol [mitochondrion]

14. "CO2 Transport (Diffusion), Mitochondrial"
   CO2 [cytosol] ⇌ CO2 [mitochondrion]

15. Transport of Coenzyme A
   CoA [cytosol] ⇌ CoA [mitochondrion]
   Genes: SLC25A16

16. Cytidine Faciliated Transport in Mitochondria
   Cytidine [cytosol] ⇌ Cytidine [mitochondrion]
   Genes: SLC29A1

17. "Lipid, Flip-Flop Intracellular Transport"
   All Trans Decaprenyl Diphosphate [cytosol] ⇌ All Trans Decaprenyl Diphosphate [mitochondrion]

18. "Transport of Formate, Mitochondrial", EC 4.99.1.1
   Formic acid [mitochondrion] ⇌ Formic acid [cytosol]

19. "Fumarate Transport, Mitochondrial"
   Phosphate [mitochondrion] + Fumaric acid [cytosol] ⇌ Phosphate [cytosol] + Fumaric acid [mitochondrion]
   Genes: SLC25A10

20. L-Glutamine Transport via Electroneutral Transporter
   L-Glutamine [cytosol] → L-Glutamine [mitochondrion]

21. Hydrogen Peroxide Mitochondrial Transport
   Hydrogen peroxide [cytosol] → Hydrogen peroxide [mitochondrion]

22. "H2O Transport, Mitochondrial"
   H2O [cytosol] ⇌ H2O [mitochondrion]
   Genes: AQP8

23. Hydroxymethylglutaryl Coenzyme A Reversible Mitochondrial Transport
   3-Hydroxy-3-methylglutaryl-CoA [cytosol] ⇌ 3-Hydroxy-3-methylglutaryl-CoA [mitochondrion]

24. "Transport of Isoleucine, Mitochondrial ", EC 1.1.1.42
   L-Isoleucine [cytosol] ⇌ L-Isoleucine [mitochondrion]

25. "Transport of L-Leucine, Mitochondrial"
   L-Leucine [cytosol] ⇌ L-Leucine [mitochondrion]

26. "Transport of L-Lactate via Diffusion, Mitochondrial"
   L-Lactic acid [cytosol] → L-Lactic acid [mitochondrion]
   Genes: AQP9

27. N-Acetyl-L-Aspartate Transport (Mitochondria to Cytosol)
   N-Acetyl-L-aspartic acid [mitochondrion] → N-Acetyl-L-aspartic acid [cytosol]

28. "Transport of peroxide Anion via Diffusion, Mitochondrial"
   Superoxide [cytosol] ⇌ Superoxide [mitochondrion]

29. "Transport of Oxygen, (Diffusion)"
   Oxygen [cytosol] ⇌ Oxygen [mitochondrion]

30. "Octanoyl Coenzyme A Transport, Diffusion"
   Octanoyl-CoA [cytosol] → Octanoyl-CoA [mitochondrion]

31. Phosphatidylethanolamine Scramblase
   Phosphatidylethanolamine [cytosol] ⇌ Phosphatidylethanolamine [mitochondrion]

32. Transport of Heme
   Heme [mitochondrion] ⇌ Heme [cytosol]

33. "Transport of L-Proline, Mitochondrial"
   L-Proline [cytosol] → L-Proline [mitochondrion]

34. Phosphatidylserine Flippase
   H2O [cytosol] + ATP [cytosol] + Phosphatidylserine [cytosol] → Hydrogen Ion [cytosol] + ADP [cytosol] + Phosphate [cytosol] + Phosphatidylserine [mitochondrion]
   Genes: ATP8A1 or ATP10A

35. 3-Methyl-2-Oxobutanoate Mitochondrial Transport via Proton Symport
   Hydrogen Ion [cytosol] + alpha-Ketoisovaleric acid [cytosol] → Hydrogen Ion [mitochondrion] + alpha-Ketoisovaleric acid [mitochondrion]

36. Acetoacetate Mitochondrial Transport via H+ Symport
   Hydrogen Ion [cytosol] + Acetoacetic acid [cytosol] ⇌ Hydrogen Ion [mitochondrion] + Acetoacetic acid [mitochondrion]
   Genes: SLC16A1

37. Acetone Mitochondrial Transport via Proton Symport
   Hydrogen Ion [cytosol] + Acetone [cytosol] ⇌ Hydrogen Ion [mitochondrion] + Acetone [mitochondrion]
   Genes: SLC16A1

38. Free Diffusion
   Acetone [mitochondrion] → Acetone [extracellular space]

39. Arginine Mitochondrial Transport via Ornithine Carrier
   Hydrogen Ion [mitochondrion] + L-Arginine [cytosol] ⇌ Hydrogen Ion [cytosol] + L-Arginine [mitochondrion]
   Genes: SLC25A2 or SLC25A15

40. 3-Methyl-2-Oxopentanoate Mitochondrial Transport via Proton Symport
   Hydrogen Ion [cytosol] + 3-Methyl-2-Oxovaleric Acid [cytosol] → Hydrogen Ion [mitochondrion] + 3-Methyl-2-Oxovaleric Acid [mitochondrion]

41. (R)-3-Hydroxybutanoate Mitochondrial Transport via H+ Symport
   Hydrogen Ion [cytosol] + (R)-3-Hydroxybutyric acid [cytosol] ⇌ Hydrogen Ion [mitochondrion] + (R)-3-Hydroxybutyric acid [mitochondrion]

42. "Biotin Reversible Transport via Proton Symport, Mitochondria"
   Hydrogen Ion [cytosol] + Biotin [cytosol] ⇌ Hydrogen Ion [mitochondrion] + Biotin [mitochondrion]
   Genes: SLC16A1

43. "Butyrate Mitochondrial Transport via Proton Symport, Reversible"
   Hydrogen Ion [cytosol] + Butyric acid [cytosol] ⇌ Hydrogen Ion [mitochondrion] + Butyric acid [mitochondrion]
   Genes: SLC16A1

44. "D-Lactate Transport, Mitochondrial"
   Hydrogen Ion [cytosol] + D-Lactic acid [cytosol] ⇌ Hydrogen Ion [mitochondrion] + D-Lactic acid [mitochondrion]
   Genes: SLC16A1

45. "L-Glutamate Reversible Transport via Proton Symport, Mitochondrial"
   Hydrogen Ion [cytosol] + L-Glutamic acid [cytosol] ⇌ Hydrogen Ion [mitochondrion] + L-Glutamic acid [mitochondrion]
   Genes: SLC25A18 or SLC25A12 or SLC25A22 or SLC25A13

46. Ornithine Mitochondrial Transport via Proton Antiport
   Hydrogen Ion [cytosol] + Ornithine [mitochondrion] ⇌ Hydrogen Ion [mitochondrion] + Ornithine [cytosol]
   Genes: SLC25A2 or SLC25A15

47. "Transport of 3-(4-Hydroxyphenyl)Lactate, Mitochondrial"
   Hydrogen Ion [cytosol] + Hydroxyphenyllactic acid [cytosol] ⇌ Hydrogen Ion [mitochondrion] + Hydroxyphenyllactic acid [mitochondrion]

48. "Transport of Phenylpyruvate via Proton Symport, Mitochondrial"
   Hydrogen Ion [mitochondrion] + Phenylpyruvic acid [mitochondrion] ⇌ Hydrogen Ion [cytosol] + Phenylpyruvic acid [cytosol]
   Genes: MPC1 and MPC2

49. 4-Methyl-2-Oxopentanoate Mitochondrial Transport via Proton Symport
   Hydrogen Ion [cytosol] + Ketoleucine [cytosol] → Hydrogen Ion [mitochondrion] + Ketoleucine [mitochondrion]

50. Carnitine O-Acetyltransferase, EC 2.3.1.7
   2 Hydrogen Ion + L-Carnitine + 9E-Tetradecenoyl Coenzyme A ⇌ CoA + Tetradecenoylcarnitine  (mitochondrion)
   Genes: CRAT or CPT2

51. HMR_2612
   L-Carnitine [cytosol] + Tetradecenoylcarnitine [mitochondrion] ⇌ Tetradecenoylcarnitine [cytosol] + L-Carnitine [mitochondrion]
   Genes: SLC22A9 or SLC22A1 or SLC25A20 or SLC25A29 or SLC22A4

52. L-Carnitine Transport Out of Mitochondria via Diffusion
   L-Carnitine [mitochondrion] ⇌ L-Carnitine [cytosol]
   Genes: SLC25A20

53. Mitochondrial Carrier (Mc) Tcdb:2.A.29.8.3
   L-Acetylcarnitine [cytosol] + L-Carnitine [mitochondrion] ⇌ L-Carnitine [cytosol] + L-Acetylcarnitine [mitochondrion]
   Genes: SLC25A20

54. O-Acetylcarnintine Transport into Mitochondria via Diffusion
   L-Acetylcarnitine [cytosol] ⇌ L-Acetylcarnitine [mitochondrion]
   Genes: SLC25A20

55. HMR 2712
   L-Carnitine [cytosol] + Octadecatrienoylcarnitine [mitochondrion] ⇌ L-Carnitine [mitochondrion] + Octadecatrienoylcarnitine [cytosol]
   Genes: SLC22A9 or SLC22A1 or SLC25A20 or SLC25A29 or SLC22A4

56. Carnitine O-Acetyltransferase, EC 2.3.1.7
   CoA + Octadecatrienoylcarnitine ⇌ L-Carnitine + Alpha-Linolenoyl-CoA  (mitochondrion)
   Genes: CRAT or CPT2

57. Aspartate-Glutamate Mitochondrial Shuttle
   Hydrogen Ion [cytosol] + L-Glutamic acid [cytosol] + L-Aspartic acid [mitochondrion] → Hydrogen Ion [mitochondrion] + L-Glutamic acid [mitochondrion] + L-Aspartic acid [cytosol]
   Genes: SLC25A12 or SLC25A13

58. "Transport of L-Lactate, Mitochondrial"
   Hydrogen Ion [cytosol] + L-Lactic acid [cytosol] → Hydrogen Ion [mitochondrion] + L-Lactic acid [mitochondrion]
   Genes: SLC16A1

59. Pyruvate Mitochondrial Transport via Proton Symport
   Hydrogen Ion [cytosol] + Pyruvic acid [cytosol] → Hydrogen Ion [mitochondrion] + Pyruvic acid [mitochondrion]
   Genes: SLC16A1

60. Tcdb:2.A.1.13.5 Tcdb:2.A.1.13.1
   Hydrogen Ion [cytosol] + 2-Ketobutyric acid [cytosol] → Hydrogen Ion [mitochondrion] + 2-Ketobutyric acid [mitochondrion]
   Genes: SLC16A7 or SLC16A1

61. Tcdb:2.A.1.13.5 Tcdb:2.A.1.13.1
   Hydrogen Ion [cytosol] + 2-Ketobutyric acid [mitochondrion] → Hydrogen Ion [mitochondrion] + 2-Ketobutyric acid [cytosol]
   Genes: SLC16A7 or SLC16A1

62. Transport Reaction
   Hydrogen Ion [cytosol] + L-Phenylalanine [cytosol] → Hydrogen Ion [mitochondrion] + L-Phenylalanine [mitochondrion]

63. Formiminotetrahydrofolate Cyclodeaminase (Ec 4.3.1.4), EC 3.2.1.18
   2 Hydrogen Ion + 5-Formiminotetrahydrofolic acid ⇌ Ammonia + "5,10-Methenyltetrahydrofolic acid"  (cytosol)
   Genes: FTCD or FTCD

64. "Transport of Iron (Fe2+), Mitochondrial"
   Hydrogen Ion [cytosol] + Fe2+ [cytosol] → Hydrogen Ion [mitochondrion] + Fe2+ [mitochondrion]

65. "Transport of Sarcosine, Mitochondrial"
   Sarcosine [cytosol] → Sarcosine [mitochondrion]

66. "5, 6, 7, 8-Tetrahydrofolate Transport, Diffusion, Mitochondrial"
   Tetrahydrofolic acid [cytosol] ⇌ Tetrahydrofolic acid [mitochondrion]

67. Thymd Transport
   Thymidine [cytosol] ⇌ Thymidine [mitochondrion]
   Genes: SLC29A1

68. Valine Reversible Mitochondrial Transport
   L-Valine [cytosol] ⇌ L-Valine [mitochondrion]

69. Free Diffusion
   Ammonia [cytosol] ⇌ Ammonia [mitochondrion]

70. Active Transport
   Putrescine [mitochondrion] ⇌ Putrescine [cytosol]

71. Facilitated Diffusion
   Palmityl-CoA [mitochondrion] ⇌ Palmityl-CoA [cytosol]

72. Vesicular Transport
   L-Tyrosine [cytosol] → L-Tyrosine [mitochondrion]

73. Facilitated Diffusion
   5-Thymidylic acid [cytosol] ⇌ 5-Thymidylic acid [mitochondrion]

74. Biosynthesis of Steroids Enzyme Catalyzed
   2 H2O + 4a-Methylzymosterol → 6 Hydrogen Ion + CO2 + Zymosterol intermediate 2  (endoplasmic reticulum)

75. Postulated Transport Reaction, EC 6.2.1.3
   Propionyl-CoA [cytosol] ⇌ Propionyl-CoA [mitochondrion]

76. Transport Reaction
   L-Serine [cytosol] → L-Serine [mitochondrion]

77. Mitochondrial Carrier (Mc) Tcdb:2.A.29.7.2
   Isocitric acid [mitochondrion] + cis-Aconitic acid [cytosol] ⇌ Isocitric acid [cytosol] + cis-Aconitic acid [mitochondrion]
   Genes: SLC25A1

78. Major Facilitator (Mfs) Tcdb:2.A.1.4.7
   Phosphate [mitochondrion] + Glycerol 3-phosphate [cytosol] → Phosphate [cytosol] + Glycerol 3-phosphate [mitochondrion]
   Genes: SLC37A1

79. Mitochondrial Carrier (Mc) Tcdb:2.A.29.2.1
   Oxoglutaric acid [mitochondrion] + Glutathione [cytosol] ⇌ Oxoglutaric acid [cytosol] + Glutathione [mitochondrion]
   Genes: SLC25A11

80. Alpha-Ketoglutarate/Malate Transporter
   Oxoglutaric acid [mitochondrion] + L-Malic acid [cytosol] ⇌ Oxoglutaric acid [cytosol] + L-Malic acid [mitochondrion]
   Genes: SLC25A11 or SLC25A10

81. "Citrate Transport, Mitochondrial"
   Citric acid [cytosol] + L-Malic acid [mitochondrion] ⇌ Citric acid [mitochondrion] + L-Malic acid [cytosol]
   Genes: SLC25A1

82. "Malate Transport, Mitochondrial"
   Phosphate [mitochondrion] + L-Malic acid [cytosol] ⇌ Phosphate [cytosol] + L-Malic acid [mitochondrion]
   Genes: SLC25A10

83. Transport of dATP into Mitochondria
   Deoxyadenosine triphosphate [cytosol] → Deoxyadenosine triphosphate [mitochondrion]

84. Transport of dCTP into Mitochondria
   dCTP [cytosol] → dCTP [mitochondrion]

85. Transport of dGTP into Mitochondria
   dGTP [cytosol] → dGTP [mitochondrion]

86. Transport of Dihydroxyacetone Phosphate into Cytosol
   Dihydroxyacetone phosphate [mitochondrion] → Dihydroxyacetone phosphate [cytosol]

87. "Diphopshate Transporter, Mitochondrial"
   Pyrophosphate [cytosol] ⇌ Pyrophosphate [mitochondrion]

88. Transport of Ubiquinone into Mitochondria
   Ubiquinone-1 [cytosol] ⇌ Ubiquinone-1 [mitochondrion]

89. "Transport of Phosphatidate, Mitochondrial"
   Phosphatidate [cytosol] ⇌ Phosphatidate [mitochondrion]

90. "Transport of Phosphatidyl Glycerol Phosphate, Mitochondrial"
   Phosphatidyl Glycerol Phosphate [mitochondrion] ⇌ Phosphatidyl Glycerol Phosphate [cytosol]

91. "Transport of Phosphatidylglycerol, Endoplasmatic Reticulum"
   Phosphatidylglycerol [mitochondrion] ⇌ Phosphatidylglycerol [cytosol]

92. "2-Methylbutyrylglycine Transport, Mitochondrial"
   2-Methylbutyrylglycine [mitochondrion] → 2-Methylbutyrylglycine [cytosol]

93. "3-Methyl-Crotonyl-Glycine Transport, Mitochondrial"
   3-Methylcrotonoylglycine [mitochondrion] → 3-Methylcrotonoylglycine [cytosol]

94. "Isovalerylglycine Transport, Mitochondrial"
   Isovalerylglycine [mitochondrion] → Isovalerylglycine [cytosol]

95. "Transport of 3-Hydroxy-Glutarate, Mitochondrial"
   3-Hydroxy-Glutarate [mitochondrion] → 3-Hydroxy-Glutarate [cytosol]

96. HMR 4756, EC 3.1.1.13
   Protoporphyrin IX [cytosol] ⇌ Protoporphyrin IX [mitochondrion]
   Genes: ABCB6

97. HMR_5420, EC 3.1.1.13
   Fe2+ [cytosol] → Fe2+ [mitochondrion]
   Genes: SLC25A37 or SLC25A28

98. HMR_8475
   Deoxycytidine [cytosol] ⇌ Deoxycytidine [mitochondrion]
   Genes: SLC29A1 or SLC29A2

99. HMR 8510, EC 2.7.1.153
   S-Lactoylglutathione [cytosol] ⇌ S-Lactoylglutathione [mitochondrion]

100. DCMPtm
   dCMP [mitochondrion] ⇌ dCMP [cytosol]

101. Uncoupling Protein
   Hydrogen Ion [mitochondrial intermembrane space] → Hydrogen Ion [mitochondrion]
   Genes: SLC25A14 or UCP3 or UCP3 or UCP2 or SLC25A14 or UCP1 or SLC25A27

102. "Propionate Transport, Diffusion"
   Propionic acid [cytosol] → Propionic acid [mitochondrion]

103. "Succinate Transport, Mitochondrial", EC 2.4.99.8
   Phosphate [mitochondrion] + Succinic acid [cytosol] ⇌ Phosphate [cytosol] + Succinic acid [mitochondrion]
   Genes: SLC25A10

104. Transport Reaction, EC 1.3.1.72
   L-Methionine [cytosol] → L-Methionine [mitochondrion]

105. "Transport of N-Acetylmethionine, Intracellular"
   N-Acetyl-L-methionine [cytosol] ⇌ N-Acetyl-L-methionine [mitochondrion]

106. 27 Hydroxy Cholesterol Transport
   27-Hydroxycholesterol [endoplasmic reticulum] ⇌ 27-Hydroxycholesterol [mitochondrion]

107. "Transport of 26-Hydroxycholesterol, Intracellular"
   27-Hydroxycholesterol [mitochondrion] ⇌ 27-Hydroxycholesterol [cytosol]